One subsystem of AGORA2 Escherichia coli O26 H11 str CVM9942, a genome-scale metabolic model of Escherichia coli O26 H11 str CVM9942, version 2.01: 7 reactions and 9 genes.

1. Adenosine phosphosulfate reductase (Menaquinol), EC 1.8.4.8
   Menaquinol 8 + Phosphoadenosine phosphosulfate => 2 H+ + Menaquinone 8 + adenosine 3,5-bismonophosphate(4-) + Sulfite  (cytosol)
   Genes: 1165949.3.2678_12.peg

2. sulfite reductase (NADPH2), EC 1.8.1.2
   5 H+ + 3 NADPH + Sulfite => 3 H2O + Hydrogen sulfide + 3 NADP+  (cytosol)
   Genes: 1165949.3.2679_14.peg or 1165949.3.2680_15.peg

3. Thiosulfate Sulfurtransferase, EC 2.8.1.1
   hydrogen cyanide + thiosulfate(2-) <=> H+ + Sulfite + thiocyanate  (cytosol)
   Genes: BC14_RS18305

4. Sulfate adenyltransferase, EC 2.7.7.4
   ATP + GTP + H2O + sulfate => 5-adenylyl sulfate(2-) + GDP + phosphate + Diphosphate  (cytosol)
   Genes: BC14_RS21030 and BC14_RS21025

5. FMN-dependent monooxygenase taurine
   Reduced FMN + O2 + Taurine => Aminoacetaldehyde + FMN + H2O + H+ + Sulfite  (cytosol)
   Genes: BC14_RS17375

6. AMP,sulfite:thioredoxin-disulfide oxidoreductase(adenosine-5-phosphosulfate-forming), EC 1.8.4.10
   H2O + Phosphoadenosine phosphosulfate + Reduced thioredoxin => AMP + 2 H+ + phosphate + Sulfite + Oxidized thioredoxin  (cytosol)
   Genes: unknown gene and BC14_RS14245

7. Thioredoxin reductase (EC 1.8.1.9)
   H+ + NADPH + Oxidized thioredoxin <=> NADP+ + Reduced thioredoxin  (cytosol)
   Genes: BC14_RS05200

Subsystem: Sulfur metabolism